One subsystem of KBase model GCF_000013005.1, a genome-scale metabolic model of Erythrobacter litoralis HTCC2594: 3 reactions and 3 genes.
The model file names no subsystems; reactions are grouped by the subsystem or pathway that their identifiers have in BiGG, VMH, KEGG or MetaCyc, so a group may be only a fragment of its pathway.

1. AMP,sulfite:thioredoxin-disulfide oxidoreductase(adenosine-5'-phosphosulfate-forming), EC 1.8.4.10
   APS + trdrd => AMP + H+ + Sulfite + trdox  (cytosol)
   Genes: EL2594_RS01850

2. hydrogen-sulfide:NADP+ oxidoreductase, EC 1.8.1.2, 1.8.2.2
   3 H2O + 3 NADP + H2S <=> 3 NADPH + 3 H+ + Sulfite  (cytosol)
   Genes: EL2594_RS01860 and EL2594_RS00095

3. adenosine 3',5'-bisphosphate,sulfite:oxidized-thioredoxin oxidoreductase (3'-phosphoadenosine-5'-phosphosulfate -forming), EC 1.8.4.8
   3-phosphoadenylylsulfate + trdrd => Adenosine 3-5-bisphosphate + H+ + Sulfite + trdox  (cytosol)
   Genes: EL2594_RS01850

Subsystem: Sulfur metabolism